One subsystem of 1121308.8.PATRIC.KEGGprot.bhi (csbl/cdifficile_diet_interactions), a genome-scale metabolic model of an organism or community that the file does not name: 8 reactions and 13 genes.
The model file names no subsystems; reactions are grouped by the subsystem or pathway that their identifiers have in BiGG, VMH, KEGG or MetaCyc, so a group may be only a fragment of its pathway.
The model names genes by KEGG entries, such as pob:LPB03_09055. These are probably homologs, not this organism's own genes.

1. Monoacylglycerol Acylhydrolase, EC 3.1.1.23, 3.1.1.79
   Glyceride + H2O ⇌ Carboxylic acid + H+ + Glycerol  (cytosol)
   Genes: pob:LPB03_09055

2. ATP:glycerol 3-phosphotransferase, EC 2.7.1.30
   Glycerol + ATP ⇌ Glycerol-3-phosphate + ADP + H+  (cytosol)
   Genes: cdc:CD196_1250

3. Sn-Glycerol-3-Phosphate Phosphohydrolase, EC 3.1.3.21
   Glycerol-3-phosphate + H2O → Glycerol + Phosphate  (cytosol)
   Genes: vig:BKP57_15180

4. Acyl-Coa:1,2-Diacyl-Sn-Glycerol O-Acyltransferase, EC 2.3.1.20
   Triglyceride + CoA ⇌ Acyl-CoA + 1,2-Diacyl-sn-glycerol  (cytosol)
   Genes: sals:SLNWT_5536

5. UDPglucose:1,2-diacylglycerol 3-D-glucosyltransferase, EC 2.4.1.157, 2.4.1.336
   1,2-Diacyl-sn-glycerol + UDP-glucose ⇌ Glcbeta1->3acyl2Gro + UDP  (cytosol)
   Genes: cdf:CD630_13440 or tnr:Thena_0183 or cdf:CD630_00190 or mpz:Marpi_0366 or tur:AT726_09390

6. Diglucosyl diacylglycerol synthase, EC 2.4.1.-, 2.4.1.315
   UDP-glucose + Glcbeta1->3acyl2Gro ⇌ Diglucosyl-diacylglycerol + UDP  (cytosol)
   Genes: cdf:CD630_13440 or cdf:CD630_00190 or tur:AT726_09390

7. ATP:1,2-diacylglycerol 3-phosphotransferase, EC 2.7.1.107
   ATP + 1,2-Diacyl-sn-glycerol ⇌ 1,2-diacyl-sn-glycerol 3-phosphate + ADP + H+  (cytosol)
   Genes: pdc:CDIF630_02283 or cdf:CD630_24390 or apr:Apre_0330

8. D-Glyceraldehyde:Nad+ Oxidoreductase, EC 1.2.1.3
   H2O + NAD + D-Glyceraldehyde → NADH + 2 H+ + Glycerate  (cytosol)
   Genes: cdf:CD630_22060

Subsystem: Glycerolipid metabolism